One subsystem of GCA_003269275.1 (dienerlab/2026_strain_course), a genome-scale metabolic model of an organism or community that the file does not name: 7 reactions and 4 genes.

1. ATP phosphohydrolase (disaccharide-importing), EC 7.5.2.2
   H2O [cytosol] + ATP [cytosol] + LACT [extracellular space] -> Phosphate [cytosol] + H+ [cytosol] + ADP [cytosol] + LACT [cytosol]
   Genes: QLTS01000001_1_331 or QLTS01000003_1_84 or QLTS01000006_1_47

2. ATP phosphohydrolase (disaccharide-importing), EC 7.5.2.1
   H2O [cytosol] + ATP [cytosol] + Amylotriose [extracellular space] -> Phosphate [cytosol] + H+ [cytosol] + ADP [cytosol] + Amylotriose [cytosol]
   Genes: QLTS01000001_1_331 or QLTS01000001_1_656 or QLTS01000003_1_84 or QLTS01000006_1_47

3. ATP phosphohydrolase (disaccharide-importing), EC 7.5.2.2
   H2O [cytosol] + ATP [cytosol] + Maltoheptaose [extracellular space] -> Phosphate [cytosol] + H+ [cytosol] + ADP [cytosol] + Maltoheptaose [cytosol]
   Genes: QLTS01000001_1_331 or QLTS01000003_1_84 or QLTS01000006_1_47

4. ATP phosphohydrolase (disaccharide-importing), EC 7.5.2.2
   H2O [cytosol] + ATP [cytosol] + TRHL [extracellular space] -> Phosphate [cytosol] + H+ [cytosol] + ADP [cytosol] + TRHL [cytosol]
   Genes: QLTS01000001_1_331 or QLTS01000001_1_656 or QLTS01000003_1_84 or QLTS01000006_1_47

5. ATP phosphohydrolase (disaccharide-importing), EC 7.5.2.2
   H2O [cytosol] + ATP [cytosol] + Stachyose [extracellular space] -> Phosphate [cytosol] + H+ [cytosol] + ADP [cytosol] + Stachyose [cytosol]
   Genes: QLTS01000001_1_331 or QLTS01000003_1_84 or QLTS01000006_1_47

6. ATP phosphohydrolase (lbeta-lactose importing), EC 7.5.2.2
   H2O [cytosol] + ATP [cytosol] + beta-Lactose [extracellular space] -> Phosphate [cytosol] + H+ [cytosol] + ADP [cytosol] + beta-Lactose [cytosol]
   Genes: QLTS01000001_1_331 or QLTS01000003_1_84 or QLTS01000006_1_47

7. Lacto-N-biose ABC transporter, EC 7.5.2.2
   H2O [cytosol] + ATP [cytosol] + Lacto-N-biose [extracellular space] -> Phosphate [cytosol] + H+ [cytosol] + ADP [cytosol] + Lacto-N-biose [cytosol]
   Genes: QLTS01000001_1_331 or QLTS01000003_1_84 or QLTS01000006_1_47

Genes: QLTS01000001_1_331, QLTS01000003_1_84, QLTS01000006_1_47, QLTS01000001_1_656

Subsystem: LNT-DEGRADATION